Cardiolipin Biosynthesis CL(14:1(9Z)/16:1(9Z)/18:0/18:1(9Z)) (PW011219)

Organism: Saccharomyces cerevisiae S288C
Source: YMDB

Proteins:
Probable 1-acyl-sn-glycerol-3-phosphate acyltransferase (SLC1, YDL052C, P33333); Glycerol-3-phosphate O-acyltransferase 1 (GPT1, YBL011W, P32784); Glycerol-3-phosphate O-acyltransferase 2 (GPT2, YKR067W, P36148); Lysophospholipid acyltransferase (ALE1, YOR175C, Q08548); CDP-diacylglycerol--glycerol-3-phosphate 3-phosphatidyltransferase (PGS1, YCL004W, P25578); Phosphatidate cytidylyltransferase (CDS1, YBR029C, P38221); Cardiolipin synthase (CRD1, YDL142C, Q07560); Lipase 5 (TGL5, YOR081C, Q12043); Lipase 4 (TGL4, YKR089C, P36165); Phosphatidylglycerophosphatase GEP4, mitochondrial (GEP4, YHR100C, P38812); Taz1p (N1NWI7); Cld1p (N1P9W4); Mitochondrial distribution and morphology protein 35 (MDM35, YKL053C-A, O60200); Mitochondrial distribution and morphology protein 10 (MDM10, YAL010C, P18409); Maintenance of mitochondrial morphology protein 1 (MMM1, YLL006W, P41800); Mitochondrial distribution and morphology protein 34 (MDM34, YGL219C, P53083); Phosphatidate cytidylyltransferase, mitochondrial (TAM41, YGR046W, P53230); Protein UPS1, mitochondrial (UPS1, YLR193C, Q05776); Lysophosphatidic acid:oleoyl-CoA acyltransferase 1 (LOA1, YPR139C, Q06508); Mitochondrial distribution and morphology protein 12 (MDM12, YOL009C, Q92328)

Metabolites:
Coenzyme A; Glycerol 3-phosphate; Pyrophosphate; LPA(16:0/0:0); Cytidine triphosphate; Palmityl-CoA; Dihydroxyacetone phosphate; Cytidine monophosphate; NADPH; NADP; hexadec-2-enoyl-CoA; palmitoyl-CoA; hydron; water; phosphate; PA(16:0/16:1(9Z)); CL(14:1(9Z)/16:1(9Z)/18:0/18:1(9Z)); 1-MLCL(0:0/16:0/16:0/16:0); 2-MLCL(16:0/16:0/16:0/0:0); CDP-DG(14:1(9Z)/16:1(9Z)); CDP-DG(18:0/18:1(9Z)); PA(14:1(9Z)/16:1(9Z)); PGP(14:1(9Z)/16:1(9Z)); PG(14:1(9Z)/16:1(9Z)); Glycerone phosphate

Reactions of these enzymes among the pathway's metabolites:
1. PA(14:1(9Z)/16:1(9Z)) + Hydrogen Ion + Cytidine triphosphate => Pyrophosphate + CDP-DG(14:1(9Z)/16:1(9Z)); enzyme: Phosphatidate cytidylyltransferase (CDS1), Phosphatidate cytidylyltransferase, mitochondrial (TAM41)
2. CDP-DG(14:1(9Z)/16:1(9Z)) + Glycerol 3-phosphate => PGP(14:1(9Z)/16:1(9Z)) + Hydrogen Ion + Cytidine monophosphate; enzyme: CDP-diacylglycerol--glycerol-3-phosphate 3-phosphatidyltransferase (PGS1)
3. PGP(14:1(9Z)/16:1(9Z)) + Water => Phosphate + PG(14:1(9Z)/16:1(9Z)); enzyme: Phosphatidylglycerophosphatase GEP4, mitochondrial (GEP4)
4. PG(14:1(9Z)/16:1(9Z)) + CDP-DG(18:0/18:1(9Z)) => Cytidine monophosphate + Hydrogen Ion + CL(14:1(9Z)/16:1(9Z)/18:0/18:1(9Z)); enzyme: Cardiolipin synthase (CRD1)
5. CL(14:1(9Z)/16:1(9Z)/18:0/18:1(9Z)) => 1-MLCL(0:0/16:0/16:0/16:0); enzyme: Cld1p (N1P9W4)
6. 2-MLCL(16:0/16:0/16:0/0:0) => CL(14:1(9Z)/16:1(9Z)/18:0/18:1(9Z)); enzyme: Taz1p (N1NWI7)